One subsystem of C_acetobutylicum (DriesClose/Validation-PaRMMoSaHN), a genome-scale metabolic model of an organism or community that the file does not name: 7 reactions and 5 genes.

1. L-Cysteine hydrogen-sulfide-lyase (deaminating; pyruvate-forming), EC 4.4.1.1, 4.2.1.15
   H2O + L-Cysteine → H+ + Pyruvate + NH3 + H2S  (cytosol)
   Genes: BCPNCO_00570 or BCPNCO_02180 or BCPNCO_02185 or BCPNCO_04915 or BCPNCO_14250

2. L-Cystine L-Cysteine-lyase (deaminating), EC 4.4.1.1, 4.2.1.15
   H2O + L-Cystine ⇌ Pyruvate + NH3 + Thiocysteine  (cytosol)
   Genes: BCPNCO_00570 or BCPNCO_02180 or BCPNCO_02185 or BCPNCO_04915 or BCPNCO_14250

3. Cystathionine L-homocysteine-lyase (deaminating), EC 4.4.1.13, 4.4.1.6, 4.4.1.8
   H2O + Cystathionine → Pyruvate + NH3 + Homocysteine  (cytosol)
   Genes: BCPNCO_02180 or BCPNCO_02185 or BCPNCO_04915

4. Selenocystathionine L-homocysteine-lyase (deaminating), EC 4.4.1.13, 4.4.1.6, 4.4.1.8
   H2O + Selenocystathionine → Pyruvate + NH3 + Selenohomocysteine  (cytosol)
   Genes: BCPNCO_02180 or BCPNCO_02185 or BCPNCO_04915

5. S-Alkyl-L-cysteine alkylthiol-lyase (deaminating), EC 4.4.1.13, 4.4.1.6, 4.4.1.8
   H2O + H+ + S-Alkyl-L-cysteine → Pyruvate + NH3 + Alkyl thiol  (cytosol)
   Genes: BCPNCO_02180 or BCPNCO_02185 or BCPNCO_04915

6. RS-CH2-CH(NH3+)COO- thiol-lyase (deaminating), EC 4.4.1.13, 4.4.1.6, 4.4.1.8
   H2O + H+ + S-Aryl-L-cysteine → Pyruvate + NH3 + RSH  (cytosol)
   Genes: BCPNCO_02180 or BCPNCO_02185 or BCPNCO_04915

7. L-cystathionine L-homocysteine-lyase (deaminating; pyruvate-forming), EC 4.4.1.13, 4.4.1.6, 4.4.1.8
   H2O + (2R)-2-azaniumyl-4-{[(2R)-2-azaniumyl-2-carboxylatoethyl]sulfanyl}butanoate → Pyruvate + NH3 + Homocysteine  (cytosol)
   Genes: BCPNCO_02180 or BCPNCO_02185 or BCPNCO_04915

Genes: BCPNCO_00570, BCPNCO_02180, BCPNCO_02185, BCPNCO_04915, BCPNCO_14250

Subsystem: glucosinolate biosynthesis from tetrahomomethionine